Cardiolipin Biosynthesis CL(12:0/14:1(9Z)/23:1(11Z)/23:1(9Z)) (SMP0006001, PW006799)

Organism: Saccharomyces cerevisiae
Category: Metabolite Pathway / Metabolic

Steps:
1. Hydrogen Ion + Glycerone phosphate + NADPH => NADP + Glycerol 3-phosphate
2. (2E)-Hexadecenoyl-CoA + Glycerol 3-phosphate => Coenzyme A + 1-palmitoylglycerol 3-phosphate; enzyme: Glycerol-3-phosphate O-acyltransferase (GPT2, SCT1)
3. Palmityl-CoA + 1-palmitoylglycerol 3-phosphate => Coenzyme A + PA(12:0/14:1(9Z)); enzyme: oleoyl-CoA: lysophosphatidate acyltransferase (LOA1, ALE1, TGL4, SLC1, TGL5)
4. Transport: PA(12:0/14:1(9Z)) [Mitochondrial Outer Membrane] => PA(12:0/14:1(9Z)) [Inner Membrane]; transporter: Ups1/Mdm35p heterodimer (UPS1, MDM35)
5. Transport: PA(12:0/14:1(9Z)) [Endoplasmic Reticulum] => PA(12:0/14:1(9Z)) [Mitochondrial Outer Membrane]; transporter: ERMES COMPLEX (MMM1, MDM12, MDM10, MDM34)
6. PA(12:0/14:1(9Z)) + Cytidine triphosphate + Hydrogen Ion => CDP-DG(12:0/14:1(9Z)) + Pyrophosphate; enzyme: Phosphatidate cytidylyltransferase (CDS1, TAM41); EC 2.7.7.41
7. CDP-DG(12:0/14:1(9Z)) + Glycerol 3-phosphate => Cytidine monophosphate + PGP(16:0/16:0) + Hydrogen Ion; enzyme: CDP-diacylglycerol--glycerol-3-phosphate 3-phosphatidyltransferase (PGS1); EC 2.7.8.5
8. Water + PGP(16:0/16:0) => PG(16:0/16:0) + Phosphate; enzyme: Phosphatidylglycerophosphatase GEP4, mitochondrial (GEP4); EC 3.1.3.27
9. PG(16:0/16:0) + CDP-DG(23:1(11Z)/23:1(9Z)) => Cytidine monophosphate + CL(12:0/14:1(9Z)/23:1(11Z)/23:1(9Z)) + Hydrogen Ion; enzyme: Cardiolipin synthase (CMP-forming) (CRD1); EC 2.7.8.41
10. CL(12:0/14:1(9Z)/23:1(11Z)/23:1(9Z)) => CL(12:0/14:1(9Z)/23:1(11Z)/23:1(9Z)) (the change is not specified)
11. CL(12:0/14:1(9Z)/23:1(11Z)/23:1(9Z)) => 1-MLCL(0:0/16:0/16:0/16:0); enzyme: lipase Cldp1 (CENPK1137D_3078)
12. 1-MLCL(0:0/16:0/16:0/16:0) => 2-MLCL(16:0/16:0/16:0/0:0)
13. 2-MLCL(16:0/16:0/16:0/0:0) => 2-MLCL(16:0/16:0/16:0/0:0) (the change is not specified)
14. 2-MLCL(16:0/16:0/16:0/0:0) => CL(12:0/14:1(9Z)/23:1(11Z)/23:1(9Z)); enzyme: transacylase Taz1p (CENPK1137D_1833)

Proteins:
Glycerol-3-phosphate O-acyltransferase 2 (GPT2, P36148); Glycerol-3-phosphate O-acyltransferase 1 (SCT1, P32784); acyl-CoA:lyso-phospholipid acyltransferase (ALE1, Q08548); Probable 1-acyl-sn-glycerol-3-phosphate acyltransferase (SLC1, P33333); Lipase 4 (TGL4, P36165); Lysophosphatidic acid:oleoyl-CoA acyltransferase 1 (LOA1, Q06508); Lipase 5 (TGL5, Q12043); CDP-diacylglycerol--glycerol-3-phosphate 3-phosphatidyltransferase (PGS1, P25578); Phosphatidate cytidylyltransferase, mitochondrial (TAM41, P53230); Phosphatidylglycerophosphatase GEP4, mitochondrial (GEP4, P38812); Protein UPS1, mitochondrial (UPS1, Q05776); Mitochondrial distribution and morphology protein 34 (MDM34, P53083); Phosphatidate cytidylyltransferase (CDS1, P38221); Mitochondrial distribution and morphology protein 35 (MDM35, O60200); Maintenance of mitochondrial morphology protein 1 (MMM1, P41800); Mitochondrial distribution and morphology protein 10 (MDM10, P18409); Mitochondrial distribution and morphology protein 12 (MDM12, Q92328); Cardiolipin synthase (CMP-forming) (CRD1, Q07560); lipase Cldp1 (CENPK1137D_3078, N1P9W4); transacylase Taz1p (CENPK1137D_1833, N1NWI7)

Metabolites:
(2E)-Hexadecenoyl-CoA; 1-MLCL(0:0/16:0/16:0/16:0); 1-palmitoylglycerol 3-phosphate; 2-MLCL(16:0/16:0/16:0/0:0); CDP-DG(12:0/14:1(9Z)); CDP-DG(23:1(11Z)/23:1(9Z)); CL(12:0/14:1(9Z)/23:1(11Z)/23:1(9Z)); Coenzyme A; Cytidine monophosphate; Cytidine triphosphate; Glycerol 3-phosphate; Glycerone phosphate; Hydrogen Ion; NADP; NADPH; PA(12:0/14:1(9Z)); PG(16:0/16:0); PGP(16:0/16:0); Palmityl-CoA; Phosphate; Pyrophosphate; Water

Summary:
The biosynthesis of cardiolipin (CL) begins in the endoplasmic reticulum. Glycerone phosphate interacts with an NADPH resulting in the release of NADP and glycerol 3-phosphate. Glycerol 3-phosphate reacts with glycerol-3-phosphate O-acyltransferase resulting in the release of 1-acyl-sn-glycerol 3-phosphate (lysophosphatidic acid or LysoPA). The resulting compound reacts with an acyl-CoA via lysophosphatidate acyltransferase, resulting in the release of a phosphatidic acid (PA or 1,2-diacyl-sn-glycerol 3-phosphate). Phosphatidic acid is transported to the mitochondrial outer membrane. Once in, it gets transported into the mitochondrial inner membrane. The phosphatidic acid reacts with cytidine triphosphate through a phosphatidate cytidyltransferase resulting in the release of a CDP-diacylglycerol (CDP-DG). The resulting compound reacts with a glycerol 3-phosphate through a CDP-diacylglycerol-glycerol-3-phosphate 3-phosphatidyltransferase resulting in the release of cytidine monophosphate and phosphatidylglycerophosphate (PGP). PGP reacts with phosphatidylglycerophosphatase GEP4 resulting in the release of phosphatidylglycerol (PG). PG reacts with a CDP-DG through a cardiolipin synthase resulting in the release of CL and cytidine monophosphate. Cardiolipin remodelling begins with the removal of an acyl chain to form 1-monolysocardiolipin (1-MLCL) via the lipase Cld1p. This is followed by the enzyme Taz1p transferring an acyl chain from a phospholipid (e.g. phosphatidylcholine) to reform cardiolipin.

References:
PMID 8196651, PMID 7961476, PMID 15210723, PMID 7476212, PMID 8789261, PMID 9169874, PMID 11544256, PMID 8196765, PMID 24374639, PMID 7608137, PMID 1332308, PMID 8972579, PMID 8203164